A KEGG organism pathway
Organism: Roseateles sp. MS654 (Prokaryotes > Bacteria > Betaproteobacteria > Roseateles)
Genes are placed on KEGG's reference pathway by orthology. The organism may not use every step.
Only part of this genome's gene assignments is listed here.

## Reaction sequence 1 (genes listed for only part of it)
1. D-Ribulose 5-phosphate => D-Arabinose 5-phosphate. Reaction R01530.
2. D-Arabinose 5-phosphate => 3-Deoxy-D-manno-octulosonate 8-phosphate. 3-Deoxy-D-manno-octulosonate 8-phosphate + Orthophosphate <=> Phosphoenolpyruvate + D-Arabinose 5-phosphate + H2O (R03254, EC 2.5.1.55). Catalysed by 2-dehydro-3-deoxyphosphooctonate aldolase (KDO 8-P synthase): kdsA (ACO228_14295).
3. 3-Deoxy-D-manno-octulosonate 8-phosphate => 3-Deoxy-D-manno-octulosonate. Reaction R03350.
4. 3-Deoxy-D-manno-octulosonate => CMP-3-deoxy-D-manno-octulosonate. CTP + 3-Deoxy-D-manno-octulosonate <=> Diphosphate + CMP-3-deoxy-D-manno-octulosonate (R03351, EC 2.7.7.38). Catalysed by 3-deoxy-manno-octulosonate cytidylyltransferase (CMP-KDO synthetase): kdsB (ACO228_02875).

## Reaction sequence 2 (genes listed for only part of it)
1. D-Glucose 1-phosphate => dTDP-glucose. Reaction R02328.
2. dTDP-glucose => dTDP-4-oxo-6-deoxy-D-glucose. dTDP-glucose <=> dTDP-4-oxo-6-deoxy-D-glucose + H2O (R06513, EC 4.2.1.46). Catalysed by dTDP-glucose 4,6-dehydratase: rfbB (ACO228_14265).
3. dTDP-4-oxo-6-deoxy-D-glucose => dTDP-4-dehydro-beta-L-rhamnose. Reaction R06514.
4. dTDP-4-dehydro-beta-L-rhamnose => dTDP-L-rhamnose. dTDP-L-rhamnose + NADP+ <=> dTDP-4-dehydro-beta-L-rhamnose + NADPH + H+ (R02777, EC 1.1.1.133). Catalysed by dTDP-4-dehydrorhamnose reductase: rfbD (ACO228_14270).

## Reaction sequence 3 (genes listed for only part of it)
1. D-Fructose 6-phosphate => D-Glucosamine 6-phosphate. Reaction R00768.
2. D-Glucosamine 6-phosphate => alpha-D-Glucosamine 1-phosphate. Reaction R02060.
3. alpha-D-Glucosamine 1-phosphate => N-Acetyl-alpha-D-glucosamine 1-phosphate. Acetyl-CoA + alpha-D-Glucosamine 1-phosphate <=> CoA + N-Acetyl-alpha-D-glucosamine 1-phosphate (R05332, EC 2.3.1.157). Catalysed by bifunctional UDP-N-acetylglucosamine pyrophosphorylase / glucosamine-1-phosphate N-acetyltransferase: glmU (ACO228_23095).
4. N-Acetyl-alpha-D-glucosamine 1-phosphate => UDP-N-acetyl-alpha-D-glucosamine. UTP + N-Acetyl-alpha-D-glucosamine 1-phosphate <=> Diphosphate + UDP-N-acetyl-alpha-D-glucosamine (R00416, EC 2.7.7.23). Catalysed by bifunctional UDP-N-acetylglucosamine pyrophosphorylase / glucosamine-1-phosphate N-acetyltransferase: glmU.

## Reaction sequence 4 (genes listed for only part of it)
1. D-Fructose 6-phosphate <=> D-Mannose 6-phosphate. D-Mannose 6-phosphate <=> D-Fructose 6-phosphate (R00772, EC 5.3.1.8). Catalysed by mannose-1-phosphate guanylyltransferase / mannose-6-phosphate isomerase: ACO228_14255.
2. D-Mannose 6-phosphate => D-Mannose 1-phosphate. Reaction R01818.
3. D-Mannose 1-phosphate => GDP-mannose. GTP + D-Mannose 1-phosphate <=> Diphosphate + GDP-mannose (R00885, EC 2.7.7.13). Catalysed by mannose-1-phosphate guanylyltransferase / mannose-6-phosphate isomerase: ACO228_14255.

## Reaction sequence 5 (genes listed for only part of it)
1. D-Glucose 1-phosphate => CDP-glucose. CTP + D-Glucose 1-phosphate <=> Diphosphate + CDP-glucose (R00956, EC 2.7.7.33). Catalysed by glucose-1-phosphate cytidylyltransferase: rfbF (ACO228_14025).
2. CDP-glucose => CDP-4-dehydro-6-deoxy-D-glucose. CDP-glucose <=> CDP-4-dehydro-6-deoxy-D-glucose + H2O (R02426, EC 4.2.1.45). Catalysed by CDP-glucose 4,6-dehydratase: rfbG (ACO228_14030).
3. CDP-4-dehydro-6-deoxy-D-glucose => CDP-4-dehydro-3,6-dideoxy-D-glucose. Reaction R03391 or R03392.
4. CDP-4-dehydro-3,6-dideoxy-D-glucose => CDP-abequose. Reaction R08711.

## Further reactions
D-glycero-beta-D-manno-Heptose 1,7-bisphosphate => D-glycero-beta-D-manno-Heptose 1-phosphate. D-glycero-beta-D-manno-Heptose 1,7-bisphosphate + H2O <=> D-glycero-beta-D-manno-Heptose 1-phosphate + Orthophosphate (R05647, EC 3.1.3.82). Catalysed by D-glycero-D-manno-heptose 1,7-bisphosphate phosphatase: gmhB (ACO228_21365).
D-glycero-alpha-D-manno-Heptose 1,7-bisphosphate => D-glycero-alpha-D-manno-Heptose 1-phosphate. D-glycero-alpha-D-manno-Heptose 1,7-bisphosphate + H2O <=> D-glycero-alpha-D-manno-Heptose 1-phosphate + Orthophosphate (R09771, EC 3.1.3.83). Catalysed by D-glycero-D-manno-heptose 1,7-bisphosphate phosphatase: gmhB.
N-Acetylmuramic acid 6-phosphate => N-Acetylmuramate. N-Acetylmuramic acid 6-phosphate + H2O <=> N-Acetylmuramate + Orthophosphate (R11785, EC 3.1.3.105). Catalysed by N-acetyl-D-muramate 6-phosphate phosphatase: gph (ACO228_03410).
D-Glucose 1-phosphate => UDP-glucose. UTP + D-Glucose 1-phosphate <=> Diphosphate + UDP-glucose (R00289, EC 2.7.7.9). Catalysed by UTP--glucose-1-phosphate uridylyltransferase: galU (ACO228_04835).
alpha-D-Galactose => alpha-D-Galactose 1-phosphate. ATP + alpha-D-Galactose <=> ADP + alpha-D-Galactose 1-phosphate (R01092, EC 2.7.1.6). Catalysed by galactokinase: galK (ACO228_16530).
UDP-N-acetyl-alpha-D-glucosamine <=> UDP-N-acetyl-D-mannosamine (R00420, EC 5.1.3.14). Catalysed by UDP-N-acetylglucosamine 2-epimerase (non-hydrolysing): wecB (ACO228_14285).
UDP-glucose <=> UDP-alpha-D-galactose (R00291, EC 5.1.3.2). Catalysed by UDP-glucose 4-epimerase: galE (ACO228_14250).
alpha-D-Glucose 6-phosphate <=> D-Fructose 6-phosphate (R13199, EC 5.3.1.9). Catalysed by glucose-6-phosphate isomerase: pgi (ACO228_22480).

This pathway is Biosynthesis of nucleotide sugars - Roseateles sp. MS654.
KEGG pathway roj01250
Class: Pathway map

## Modules complete in this genome
CMP-KDO biosynthesis, ribulose-5P => CMP-KDO (M00063)
UDP-Glc biosynthesis, Glc => UDP-Glc (M00549)
UDP-Gal biosynthesis, Gal => UDP-Gal (M00554)
dTDP-L-Rha biosynthesis, Glc-1P => dTDP-L-Rha (M00793)
UDP-GlcNAc biosynthesis, prokaryotes, Fru-6P => UDP-GlcNAc (M00909)
UDP-MurNAc biosynthesis, Fru-6P => UDP-MurNAc (M00995)
UDP-MurNAc biosynthesis, anhMurNAc => UDP-MurNAc (M00996)
UDP-Galf biosynthesis, UDP-Glc => UDP-Galf (M01004)
GDP-Man biosynthesis, Fru-6P => GDP-Man (M01000)
